One subsystem of SRR9205987.asm1 (Gibbons-Lab/2021_microbiome_course_data), a genome-scale metabolic model of an organism or community that the file does not name: 3 reactions and 2 genes.
The model file names no subsystems; reactions are grouped by the subsystem or pathway that their identifiers have in BiGG, VMH, KEGG or MetaCyc, so a group may be only a fragment of its pathway.

- 2-(alpha-Hydroxyethyl)thiamine diphosphate + Pyruvate -> (S)-2-Acetolactate + Thiamine diphosphate in the cytosol. Acetolactate synthase (step 2), encoded by k141_65_30.
- (S)-2-Aceto-2-hydroxybutanoate -> (R)-3-Hydroxy-3-methyl-2-oxopentanoate in the cytosol. Ketol-acid reductoisomerase, encoded by k141_65_28.
- (R)-3-Hydroxy-3-methyl-2-oxopentanoate + H+ + NADPH -> (R)-2,3-Dihydroxy-3-methylpentanoate + NADP+ in the cytosol. Ketol-acid reductoisomerase, (R)-2,3-Dihydroxy-3-methylpentanoate forming, encoded by k141_65_28.

Genes: k141_65_30, k141_65_28

Subsystem: Amino acid metabolism: Valine, Leucine and Isoleucine biosynthesis